Bdellovibrio bacteriovorus HD100 SEED model (ModelSEED/ProjectNotebooks): Isoleucine degradation
Organism: Bdellovibrio bacteriovorus HD100
9 reactions and 15 genes.

- 2-Oxoglutarate + L-Isoleucine <-> L-Glutamate + 3MOP in the cytosol. L-Isoleucine:2-oxoglutarate aminotransferase (EC 2.6.1.42), encoded by peg.1029 or peg.1581.
- TPP + H+ + 3MOP -> CO2 + 2-Methyl-1-hydroxybutyl-TPP in the cytosol. rxn07434 (EC 1.2.4.4), encoded by peg.885 and peg.886.
- Lipoamide + 2-Methyl-1-hydroxybutyl-TPP <-> TPP + S-(2-Methylbutanoyl)-dihydrolipoamide-E in the cytosol. rxn07435 (EC 1.2.4.4), encoded by peg.885 and peg.886.
- Dihydrolipoamide + 2-Methylbutyryl-CoA <-> CoA + S-(2-Methylbutanoyl)-dihydrolipoamide-E in the cytosol. (S)-2-methylbutanoyl-CoA:enzyme N6-(dihydrolipoyl)lysine (EC 2.3.1.168), encoded by peg.708.
- 2-methyl-3-hydroxy-butyryl-CoA <-> H2O + Tiglyl-CoA in the cytosol. (2S,3S)-3-Hydroxy-2-methylbutanoyl-CoA hydro-liase (EC 4.2.1.17), encoded by peg.1672.
- NAD + 2-methyl-3-hydroxy-butyryl-CoA <-> NADH + H+ + 2-Methylacetoacetyl-CoA in the cytosol. (2S,3S)-3-hydroxy-2-methylbutanoyl-CoA:NAD+ oxidoreductase (EC 1.1.1.35), encoded by peg.1672 or peg.1684.
- Acetyl-CoA + Propionyl-CoA <-> CoA + 2-Methylacetoacetyl-CoA in the cytosol. Propanoyl-CoA:acetyl-CoA C-acyltransferase (EC 2.3.1.16), encoded by peg.1671 or peg.1893 or peg.1916 or peg.368.
- NAD + Dihydrolipoamide <-> NADH + H+ + Lipoamide in the cytosol. Dihydrolipoamide:NAD+ oxidoreductase (EC 1.8.1.4), encoded by peg.2499 or peg.707.
- O2 + 2 2-Methylbutyryl-CoA -> 2 H2O + 2 Tiglyl-CoA in the cytosol. (S)-2-methylbutanoyl-CoA:oxygen 2,3-oxidoreductase (EC 1.3.99.2), encoded by peg.1801 or peg.1988.